One subsystem of ArabidopsisCoreModel (SysBioInra/RBApy), a genome-scale metabolic model of Arabidopsis thaliana: 6 reactions and 15 genes.

1. ANT synthase, EC 4.1.3.27
   Chorismate + Glutamine -> H+, proton + Pyruvate + Glutamate + Anthranilate  (chloroplast)
   Genes: 2*(AT1G24807) and 2*(AT3G55870 or ASA1 or ASA2)

2. ANT PR-transferase, EC 2.4.2.18
   5-Phosphoribosyl 1-pyrophosphate + Anthranilate -> H+, proton + Diphosphate, Pyrophosphate + 5-Phosphoribosyl-anthranilate  (chloroplast)
   Genes: TRP1

3. Ind-GP synthase, EC 4.1.1.48
   H+, proton + 1-(2-Carboxyphenylamino)-1-deoxy-D-ribulose 5-phosphate -> H2O, water + CO2, carbon dioxide + Indole-glycerol 3-phosphate  (chloroplast)
   Genes: AT5G48220 or AT2G04400

4. Ind-GP lyase, EC 4.1.2.8
   Indole-glycerol 3-phosphate -> Glyceraldehyde 3-phosphate + Indole  (chloroplast)
   Genes: TSA1 or AT4G02610

5. Trp synthase, EC 4.2.1.20, 4.2.1.222
   Serine + Indole -> H2O, water + Tryptophan  (chloroplast)
   Genes: TSA1 and (TSB2 or TSB1)

6. PR-ANT isomerase, EC 5.3.1.24
   5-Phosphoribosyl-anthranilate -> 1-(2-Carboxyphenylamino)-1-deoxy-D-ribulose 5-phosphate  (chloroplast)
   Genes: PAI2 or PAI3 or PAI1

Genes: 2*, AT1G24807, AT3G55870, ASA1, ASA2, TRP1, PAI2, PAI3, PAI1, AT5G48220, AT2G04400, TSA1, AT4G02610, TSB2, TSB1

Subsystem: tryptophan synthesis